Metabolic pathways - Pandoraea sputorum (part 7 of 8)
KEGG pathway pspu01100
Organism: Pandoraea sputorum (Prokaryotes > Bacteria > Betaproteobacteria > Pandoraea)
The steps and any description are KEGG's general ones. This genome's genes are matched to them by orthology.
Only part of this genome's gene assignments is listed here.

Further reactions:
D-Lysine <=> 6-Amino-2-oxohexanoate. D-Lysine + 2-Oxo acid <=> 6-Amino-2-oxohexanoate + D-Amino acid (R02851, EC 2.6.1.21). Catalysed by D-alanine transaminase: NA29_06580.
L-Pipecolate <=> Delta1-Piperideine-2-carboxylate. L-Pipecolate + NAD+ <=> Delta1-Piperideine-2-carboxylate + NADH + H+ (R02201, EC 1.5.1.1). Catalysed by 1-piperideine-2-carboxylate/1-pyrroline-2-carboxylate reductase [NAD(P)H]: NA29_04175.
L-Serine <=> D-Serine (R00589, EC 5.1.1.10). Catalysed by amino-acid racemase: NA29_21290.
D-Serine <=> Pyruvate. D-Serine <=> Pyruvate + Ammonia (R00221, EC 4.3.1.18). Catalysed by D-serine dehydratase: NA29_08565.
L-Serine <=> Dehydroalanine. L-Serine <=> Dehydroalanine + H2O (R00590, EC 4.3.1.17). Catalysed by L-serine dehydratase: NA29_03545.
L-Serine <=> 5,10-Methylenetetrahydromethanopterin. L-Serine + 5,6,7,8-Tetrahydromethanopterin <=> 5,10-Methylenetetrahydromethanopterin + Glycine + H2O (R09099, EC 2.1.2.1). Catalysed by glycine hydroxymethyltransferase: glyA.
D-Glycerate <=> 2-Hydroxy-3-oxopropanoate. D-Glycerate + NAD+ <=> 2-Hydroxy-3-oxopropanoate + NADH + H+ (R01745, EC 1.1.1.60). Catalysed by 2-hydroxy-3-oxopropionate reductase: NA29_17750.
D-Glycerate <=> 2-Hydroxy-3-oxopropanoate. D-Glycerate + NADP+ <=> 2-Hydroxy-3-oxopropanoate + NADPH + H+ (R01747, EC 1.1.1.60). Catalysed by 2-hydroxy-3-oxopropionate reductase: NA29_17750.
N-Acetyl-D-glucosamine <=> N-Acetyl-alpha-D-glucosamine 1-phosphate. N-Acetyl-D-glucosamine + ATP <=> N-Acetyl-alpha-D-glucosamine 1-phosphate + ADP (R08968, EC 2.7.1.162, 2.7.1.-). Catalysed by N-acetylmuramate 1-kinase: NA29_00910.
Chitobiose <=> N-Acetyl-D-glucosamine. Chitobiose + H2O <=> 2 N-Acetyl-D-glucosamine (R00022, EC 3.2.1.52). Catalysed by beta-N-acetylhexosaminidase: NA29_24970.
Uroporphyrinogen I <=> Coproporphyrinogen I. Uroporphyrinogen I <=> Coproporphyrinogen I + 4 CO2 (R04972, EC 4.1.1.37). Catalysed by uroporphyrinogen decarboxylase: NA29_03500.
Heme <=> Heme O. Heme + H2O + trans,trans-Farnesyl diphosphate <=> Heme O + Diphosphate (R07411, EC 2.5.1.141). Catalysed by heme o synthase: NA29_06880.
Heme O <=> Heme A. Heme O + H2O + 2 Acceptor <=> Heme A + 2 Reduced acceptor (R07412, EC 1.17.99.9). Catalysed by heme a synthase: NA29_06875.
L-Proline <=> 1-Pyrroline-2-carboxylate. L-Proline + NAD+ <=> 1-Pyrroline-2-carboxylate + NADH + H+ (R01246, EC 1.5.1.1). Catalysed by 1-piperideine-2-carboxylate/1-pyrroline-2-carboxylate reductase [NAD(P)H]: NA29_04175.
L-Proline <=> 1-Pyrroline-2-carboxylate. L-Proline + NADP+ <=> 1-Pyrroline-2-carboxylate + NADPH + H+ (R01249, EC 1.5.1.1). Catalysed by 1-piperideine-2-carboxylate/1-pyrroline-2-carboxylate reductase [NAD(P)H]: NA29_04175.
Hydroxyproline <=> L-1-Pyrroline-3-hydroxy-5-carboxylate. Hydroxyproline + NAD+ <=> L-1-Pyrroline-3-hydroxy-5-carboxylate + NADH + H+ (R03291, EC 1.5.1.2). Catalysed by pyrroline-5-carboxylate reductase: NA29_24565.
Hydroxyproline <=> L-1-Pyrroline-3-hydroxy-5-carboxylate. Hydroxyproline + NADP+ <=> L-1-Pyrroline-3-hydroxy-5-carboxylate + NADPH + H+ (R03293, EC 1.5.1.2). Catalysed by pyrroline-5-carboxylate reductase: NA29_24565.
alpha-D-Ribose 1-phosphate <=> D-Ribose 5-phosphate (R01057, EC 5.4.2.2). Catalysed by phosphomannomutase / phosphoglucomutase: NA29_00525.
UMP <=> UTP. UTP + H2O <=> UMP + Diphosphate (R00662, EC 3.6.1.-). Catalysed by nucleoside triphosphate pyrophosphatase: NA29_23585.
UMP <=> Uridine. UMP + H2O <=> Uridine + Orthophosphate (R00963, EC 3.1.3.5). Catalysed by 5'-nucleotidase: NA29_08600; 5'/3'-nucleotidase: NA29_18615.
UMP <=> Uracil. UMP + Diphosphate <=> Uracil + 5-Phospho-alpha-D-ribose 1-diphosphate (R00966, EC 2.4.2.9). Catalysed by uracil phosphoribosyltransferase: NA29_23510.
Riboflavin <=> FMN. FMN + H2O <=> Riboflavin + Orthophosphate (R00548, EC 3.1.3.2). Catalysed by 4-phytase / acid phosphatase: NA29_08045.
Thiamin diphosphate <=> Thiamin monophosphate. Thiamin diphosphate + H2O <=> Thiamin monophosphate + Orthophosphate (R00615, EC 3.6.1.-). Catalysed by ribosome biogenesis GTPase / thiamine phosphate phosphatase: NA29_19840.
Thiamin diphosphate <=> Thiamin triphosphate. Thiamin diphosphate + ADP <=> Thiamin triphosphate + AMP (R11319, EC 2.7.4.3). Catalysed by adenylate kinase: NA29_24205.
1-Phosphatidyl-D-myo-inositol <=> Inositol 1-phosphate. 1-Phosphatidyl-D-myo-inositol + H2O <=> Inositol 1-phosphate + 1,2-Diacyl-sn-glycerol (R03332, EC 4.6.1.13). Catalysed by 1-phosphatidylinositol phosphodiesterase: NA29_20190.
Inositol 1-phosphate <=> myo-Inositol. Inositol 1-phosphate + H2O <=> myo-Inositol + Orthophosphate (R01185, EC 3.1.3.25). Catalysed by myo-inositol-1(or 4)-monophosphatase: NA29_16095, NA29_18830, NA29_20185.
Menaquinone <=> Menaquinol. Menaquinone + H+ + NADH <=> Menaquinol + NAD+ (R02964, EC 1.6.5.2). Catalysed by NAD(P)H dehydrogenase (quinone): NA29_00350, NA29_21595; NAD(P)H dehydrogenase (quinone): NA29_13450, NA29_23680, NA29_25315.
4-Hydroxybenzoate <=> 4-Hydroxybenzaldehyde. 4-Hydroxybenzaldehyde + NAD+ + H2O <=> 4-Hydroxybenzoate + NADH + H+ (R01293, EC 1.2.1.28). Catalysed by benzaldehyde dehydrogenase (NAD): NA29_05475.
4-Hydroxybenzoate <=> 3,4-Dihydroxybenzoate. 4-Hydroxybenzoate + Oxygen + NADPH + H+ <=> 3,4-Dihydroxybenzoate + NADP+ + H2O (R01298, EC 1.14.13.2). Catalysed by p-hydroxybenzoate 3-monooxygenase: NA29_22900.
2-Polyprenyl-6-methoxyphenol <=> 2-Polyprenyl-6-methoxy-1,4-benzoquinone. 2-Polyprenyl-6-methoxyphenol + Oxygen <=> 2-Polyprenyl-6-methoxy-1,4-benzoquinone + H2O (R08773, EC 1.14.13.-). Catalysed by 2-octaprenyl-6-methoxyphenol hydroxylase: NA29_00925.
2-Polyprenyl-6-methoxy-1,4-benzoquinone <=> 2-Polyprenyl-3-methyl-6-methoxy-1,4-benzoquinone. 2-Polyprenyl-6-methoxy-1,4-benzoquinone + S-Adenosyl-L-methionine <=> 2-Polyprenyl-3-methyl-6-methoxy-1,4-benzoquinone + S-Adenosyl-L-homocysteine (R08774). Catalysed by demethylmenaquinone methyltransferase / 2-methoxy-6-polyprenyl-1,4-benzoquinol methylase: NA29_08650.
2-Polyprenyl-3-methyl-6-methoxy-1,4-benzoquinone <=> 2-Polyprenyl-3-methyl-5-hydroxy-6-methoxy-1,4-benzoquinone. 2-Polyprenyl-3-methyl-6-methoxy-1,4-benzoquinone + Reduced acceptor + Oxygen <=> 2-Polyprenyl-3-methyl-5-hydroxy-6-methoxy-1,4-benzoquinone + Acceptor + H2O (R08775, EC 1.14.13.-). Catalysed by 3-demethoxyubiquinol 3-hydroxylase: NA29_01420.
Links Ubiquinol and Ubiquinone. 2 Ubiquinol + Oxygen + 4 H+ <=> 2 Ubiquinone + 2 H2O + 4 H+ (R11325, EC 7.1.1.7). Catalysed by cytochrome bd ubiquinol oxidase subunit II: NA29_06895.
meso-2,6-Diaminoheptanedioate <=> UDP-N-acetylmuramoyl-L-alanyl-gamma-D-glutamyl-meso-2,6-diaminopimelate. ATP + UDP-N-acetylmuramoyl-L-alanyl-D-glutamate + meso-2,6-Diaminoheptanedioate <=> ADP + Orthophosphate + UDP-N-acetylmuramoyl-L-alanyl-gamma-D-glutamyl-meso-2,6-diaminopimelate (R02788, EC 6.3.2.13). Catalysed by UDP-N-acetylmuramoyl-L-alanyl-D-glutamate--2,6-diaminopimelate ligase: NA29_01395.
UDP-N-acetylmuramoyl-L-alanyl-gamma-D-glutamyl-meso-2,6-diaminopimelate <=> UDP-N-acetylmuramoyl-L-alanyl-D-glutamyl-6-carboxy-L-lysyl-D-alanyl-D-alanine. ATP + UDP-N-acetylmuramoyl-L-alanyl-gamma-D-glutamyl-meso-2,6-diaminopimelate + D-Alanyl-D-alanine <=> ADP + Orthophosphate + UDP-N-acetylmuramoyl-L-alanyl-D-glutamyl-6-carboxy-L-lysyl-D-alanyl-D-alanine (R04617, EC 6.3.2.10). Catalysed by UDP-N-acetylmuramoyl-tripeptide--D-alanyl-D-alanine ligase: NA29_01390.
UDP-N-acetylmuramoyl-L-alanyl-D-glutamyl-6-carboxy-L-lysyl-D-alanyl-D-alanine <=> Undecaprenyl-diphospho-N-acetylmuramoyl-L-alanyl-D-glutamyl-meso-2,6-diaminopimeloyl-D-alanyl-D-alanine. UDP-N-acetylmuramoyl-L-alanyl-D-glutamyl-6-carboxy-L-lysyl-D-alanyl-D-alanine + di-trans,poly-cis-Undecaprenyl phosphate <=> UMP + Undecaprenyl-diphospho-N-acetylmuramoyl-L-alanyl-D-glutamyl-meso-2,6-diaminopimeloyl-D-alanyl-D-alanine (R05630, EC 2.7.8.13). Catalysed by phospho-N-acetylmuramoyl-pentapeptide-transferase: NA29_01385.
Undecaprenyl-diphospho-N-acetylmuramoyl-L-alanyl-D-glutamyl-meso-2,6-diaminopimeloyl-D-alanyl-D-alanine <=> Undecaprenyl-diphospho-N-acetylmuramoyl-(N-acetylglucosamine)-L-alanyl-D-glutamyl-meso-2,6-diaminopimeloyl-D-alanyl-D-alanine. Undecaprenyl-diphospho-N-acetylmuramoyl-L-alanyl-D-glutamyl-meso-2,6-diaminopimeloyl-D-alanyl-D-alanine + UDP-N-acetyl-alpha-D-glucosamine <=> Undecaprenyl-diphospho-N-acetylmuramoyl-(N-acetylglucosamine)-L-alanyl-D-glutamyl-meso-2,6-diaminopimeloyl-D-alanyl-D-alanine + UDP (R05032, EC 2.4.1.227). Catalysed by UDP-N-acetylglucosamine--N-acetylmuramyl-(pentapeptide) pyrophosphoryl-undecaprenol N-acetylglucosamine transferase: NA29_01370.
alpha,alpha-Trehalose <=> D-Glucose. alpha,alpha-Trehalose + H2O <=> 2 D-Glucose (R00010, EC 3.2.1.28). Catalysed by alpha,alpha-trehalase: treF (NA29_11460).
UDP-glucose <=> alpha,alpha'-Trehalose 6-phosphate. UDP-glucose + alpha-D-Glucose 6-phosphate <=> UDP + alpha,alpha'-Trehalose 6-phosphate (R02737, EC 2.4.1.15). Catalysed by trehalose 6-phosphate synthase: NA29_14720.
alpha,alpha'-Trehalose 6-phosphate <=> alpha,alpha-Trehalose. alpha,alpha'-Trehalose 6-phosphate + H2O <=> alpha,alpha-Trehalose + Orthophosphate (R02778, EC 3.1.3.12). Catalysed by trehalose 6-phosphate phosphatase: NA29_14725.
UDP-glucose <=> Cellulose. UDP-glucose + Cellulose <=> UDP + Cellulose (R02889, EC 2.4.1.12). Catalysed by cellulose synthase (UDP-forming): NA29_14970.
Cellobiose <=> D-Glucose. Cellobiose + H2O <=> 2 D-Glucose (R00306, EC 3.2.1.21). Catalysed by beta-glucosidase: NA29_08075.
Cellodextrin <=> Cellobiose. Cellodextrin + (n-2) H2O <=> (n-2) D-Glucose + Cellobiose (R02887, EC 3.2.1.21). Catalysed by beta-glucosidase: NA29_08075.
beta-D-Glucoside <=> D-Glucose. beta-D-Glucoside + H2O <=> D-Glucose + ROH (R03527, EC 3.2.1.21). Catalysed by beta-glucosidase: NA29_08075.
D-Glucuronolactone <=> D-Glucarate. D-Glucuronolactone + NAD+ + 2 H2O <=> D-Glucarate + NADH + H+ (R02957, EC 1.2.1.3). Catalysed by aldehyde dehydrogenase (NAD+): NA29_10805, NA29_17045, NA29_21645.
D-Glucarate <=> 5-Dehydro-4-deoxy-D-glucarate. D-Glucarate <=> 5-Dehydro-4-deoxy-D-glucarate + H2O (R02752, EC 4.2.1.40). Catalysed by glucarate dehydratase: NA29_13385, NA29_24845.
5-Dehydro-4-deoxy-D-glucarate <=> 2,5-Dioxopentanoate. 5-Dehydro-4-deoxy-D-glucarate <=> 2,5-Dioxopentanoate + H2O + CO2 (R02279, EC 4.2.1.41). Catalysed by 5-dehydro-4-deoxyglucarate dehydratase: NA29_24795.
2,5-Dioxopentanoate <=> 2-Oxoglutarate. 2,5-Dioxopentanoate + NAD+ + H2O <=> 2-Oxoglutarate + NADH + H+ (R11768, EC 1.2.1.-). Catalysed by alpha-ketoglutaric semialdehyde dehydrogenase: NA29_11855.
D-Glucarate <=> 2-Dehydro-3-deoxy-D-glucarate. D-Glucarate <=> 2-Dehydro-3-deoxy-D-glucarate + H2O (R08056, EC 4.2.1.40). Catalysed by glucarate dehydratase: NA29_13385, NA29_24845.
O-Succinyl-L-homoserine <=> L-Homocysteine. O-Succinyl-L-homoserine + Hydrogen sulfide <=> L-Homocysteine + Succinate (R01288, EC 2.5.1.-). Catalysed by O-succinylhomoserine sulfhydrylase: NA29_18890.
Indole-3-acetaldehyde <=> Indole-3-acetate. Indole-3-acetaldehyde + NAD+ + H2O <=> Indole-3-acetate + NADH + H+ (R02678, EC 1.2.1.3). Catalysed by aldehyde dehydrogenase (NAD+): NA29_10805, NA29_17045, NA29_21645.
(Indol-3-yl)acetamide <=> Indole-3-acetate. (Indol-3-yl)acetamide + H2O <=> Indole-3-acetate + Ammonia (R03096, EC 3.5.1.4). Catalysed by amidase: NA29_08535, amiE, NA29_15270.
Benzoyl-CoA <=> Benzoate. ATP + Benzoate + CoA <=> AMP + Diphosphate + Benzoyl-CoA (R01422, EC 6.2.1.25). Catalysed by benzoate-CoA ligase: NA29_10705.
4-Hydroxybenzoyl-CoA <=> 4-Hydroxybenzoate. 4-Hydroxybenzoyl-CoA + H2O <=> 4-Hydroxybenzoate + CoA (R01301, EC 3.1.2.23). Catalysed by 4-hydroxybenzoyl-CoA thioesterase: NA29_11430.
Phenylacetyl-CoA <=> Phenylacetic acid. Phenylacetyl-CoA + H2O <=> Phenylacetic acid + CoA (R09840, EC 3.1.2.-). Catalysed by acyl-CoA thioesterase: NA29_01505.
3-Oxoadipyl-CoA <=> 3-Oxoadipate. Succinyl-CoA + 3-Oxoadipate <=> Succinate + 3-Oxoadipyl-CoA (R02990, EC 2.8.3.6). Catalysed by 3-oxoadipate CoA-transferase, alpha subunit: NA29_08010; 3-oxoadipate CoA-transferase, beta subunit: NA29_08005.
L-Formylkynurenine <=> Formylanthranilate. L-Formylkynurenine + H2O <=> Formylanthranilate + L-Alanine (R03936, EC 3.7.1.3). Catalysed by kynureninase: NA29_10020.
Formylanthranilate <=> Anthranilate. Formylanthranilate + H2O <=> Formate + Anthranilate (R00988, EC 3.5.1.9). Catalysed by arylformamidase: NA29_10025.
Anthranilate <=> L-Kynurenine. L-Kynurenine + H2O <=> Anthranilate + L-Alanine (R00987, EC 3.7.1.3). Catalysed by kynureninase: NA29_10020.
Nicotinate D-ribonucleotide <=> Nicotinate. Nicotinate D-ribonucleotide + Diphosphate + ADP + Orthophosphate <=> Nicotinate + 5-Phospho-alpha-D-ribose 1-diphosphate + ATP + H2O + H+ (R01724, EC 6.3.4.21). Catalysed by nicotinate phosphoribosyltransferase: NA29_25160.
Nicotinate <=> Nicotinamide. Nicotinamide + H2O <=> Nicotinate + Ammonia (R01268, EC 3.5.1.19). Catalysed by nicotinamidase/pyrazinamidase: NA29_14660.
Nicotinate D-ribonucleotide <=> Nicotinate D-ribonucleoside. Nicotinate D-ribonucleotide + H2O <=> Nicotinate D-ribonucleoside + Orthophosphate (R03346, EC 3.1.3.5). Catalysed by 5'-nucleotidase: NA29_08600; 5'/3'-nucleotidase: NA29_18615.
NAD+ <=> NADP+. ATP + NAD+ <=> ADP + NADP+ (R00104, EC 2.7.1.23). Catalysed by NAD+ kinase: NA29_24485.
NAD+ <=> NADP+. NADPH + NAD+ + H+ <=> NADP+ + NADH + H+ (R13176, EC 7.1.1.1). Catalysed by proton-translocating NAD(P)+ transhydrogenase subunit beta: NA29_08910.
dGDP <=> dGTP. dGTP + Pyruvate <=> dGDP + Phosphoenolpyruvate (R01858, EC 2.7.1.40). Catalysed by pyruvate kinase: NA29_09820.
dGDP <=> dGMP. ATP + dGMP <=> ADP + dGDP (R02090, EC 2.7.4.8). Catalysed by guanylate kinase: NA29_13115.
dCDP <=> dCMP. ATP + dCMP <=> ADP + dCDP (R01665, EC 2.7.4.25). Catalysed by CMP/dCMP kinase: NA29_21935.
(Alginate)n <=> Oligouronide with 4-deoxy-alpha-L-erythro-hex-4-enopyranuronosyl group (R03706, EC 4.2.2.3). Catalysed by poly(beta-D-mannuronate) lyase: NA29_15685.
L-Alanine <=> Pyruvate. L-Alanine + NAD+ + H2O <=> Pyruvate + Ammonia + NADH + H+ (R00396, EC 1.4.1.1). Catalysed by alanine dehydrogenase: NA29_19910.
L-Alanine <=> L-Aspartate. L-Aspartate <=> L-Alanine + CO2 (R00397, EC 4.1.1.12). Catalysed by aspartate 4-decarboxylase: NA29_20650.
L-Alanine <=> D-Alanine (R00401, EC 5.1.1.1). Catalysed by alanine racemase: NA29_17500.
Formate <=> CO2. Formate + NAD+ <=> H+ + CO2 + NADH (R00519, EC 1.17.1.9). Catalysed by formate dehydrogenase: NA29_07960; formate dehydrogenase iron-sulfur subunit: NA29_20615; formate dehydrogenase subunit gamma: NA29_20610.
Formyl-CoA <=> Oxalyl-CoA. Oxalyl-CoA <=> Formyl-CoA + CO2 (R01908, EC 4.1.1.8). Catalysed by oxalyl-CoA decarboxylase: NA29_20590.
Formyl-CoA + Oxalate <=> Oxalyl-CoA + Formate. Formyl-CoA + Oxalate <=> Formate + Oxalyl-CoA (R07290, EC 2.8.3.16). Catalysed by formyl-CoA transferase: NA29_20575.
4-Guanidinobutanamide <=> 4-Guanidinobutanoate. 4-Guanidinobutanamide + H2O <=> 4-Guanidinobutanoate + Ammonia (R03180, EC 3.5.1.4). Catalysed by amidase: NA29_08535, amiE, NA29_15270.
L-Arginine <=> D-Arginine (R00567, EC 5.1.1.10). Catalysed by amino-acid racemase: NA29_21290.
D-Arginine <=> 5-Guanidino-2-oxopentanoate. D-Arginine + H2O + Oxygen <=> 5-Guanidino-2-oxopentanoate + Ammonia + Hydrogen peroxide (R02923, EC 1.4.3.3). Catalysed by D-amino-acid oxidase: NA29_06815.
D-Arginine <=> 5-Guanidino-2-oxopentanoate. D-Arginine + 2-Oxo acid <=> 5-Guanidino-2-oxopentanoate + D-Amino acid (R02924, EC 2.6.1.21). Catalysed by D-alanine transaminase: NA29_06580.
L-Arginine <=> Octopine. Octopine + H2O + Acceptor <=> L-Arginine + Pyruvate + Reduced acceptor (R12707). Catalysed by octopine oxidase subunit A: NA29_12720; octopine oxidase subunit B: NA29_12710.
Indole <=> L-Tryptophan. L-Serine + Indole <=> L-Tryptophan + H2O (R00674, EC 4.2.1.20). Catalysed by tryptophan synthase alpha chain: NA29_18920; tryptophan synthase beta chain: NA29_18930.
Pyridoxal phosphate <=> Pyridoxamine phosphate. Pyridoxamine phosphate + H2O + Oxygen <=> Pyridoxal phosphate + Ammonia + Hydrogen peroxide (R00277, EC 1.4.3.5). Catalysed by pyridoxamine 5'-phosphate oxidase: NA29_10120.
Pyridoxamine phosphate <=> Pyridoxamine. ATP + Pyridoxamine <=> ADP + Pyridoxamine phosphate (R02493, EC 2.7.1.35). Catalysed by pyridoxine kinase: NA29_18225.
D-Glucono-1,5-lactone <=> beta-D-Glucose. beta-D-Glucose + NAD+ <=> D-Glucono-1,5-lactone + NADH + H+ (R01520, EC 1.1.1.47). Catalysed by glucose 1-dehydrogenase: NA29_11455.
D-Glucono-1,5-lactone <=> beta-D-Glucose. beta-D-Glucose + NADP+ <=> D-Glucono-1,5-lactone + NADPH + H+ (R01521, EC 1.1.1.47). Catalysed by glucose 1-dehydrogenase: NA29_11455.
D-Gluconic acid <=> 6-Phospho-D-gluconate. ATP + D-Gluconic acid <=> ADP + 6-Phospho-D-gluconate (R01737, EC 2.7.1.12). Catalysed by gluconokinase: NA29_08890.
Tryptamine <=> Indole-3-acetaldehyde. Tryptamine + H2O + Oxygen <=> Indole-3-acetaldehyde + Ammonia + Hydrogen peroxide (R02173, EC 1.4.3.4). Catalysed by monoamine oxidase: NA29_21510.
Thymine <=> Thymidine. Thymidine + Orthophosphate <=> Thymine + 2-Deoxy-D-ribose 1-phosphate (R01570, EC 2.4.2.2). Catalysed by purine/pyrimidine-nucleoside phosphorylase: NA29_24245.
dTTP <=> dTMP. dTTP + H2O <=> dTMP + Diphosphate (R11323, EC 3.6.1.-). Catalysed by nucleoside triphosphate pyrophosphatase: NA29_23585.
Thymidine <=> dTMP. dTMP + H2O <=> Thymidine + Orthophosphate (R01569, EC 3.1.3.5). Catalysed by 5'-nucleotidase: NA29_08600; 5'/3'-nucleotidase: NA29_18615.
7,8-Diaminononanoate <=> 8-Amino-7-(carboxyamino)nonanoate. 7,8-Diaminononanoate + CO2 <=> 8-Amino-7-(carboxyamino)nonanoate (R12933, EC 6.3.3.3). Catalysed by dethiobiotin synthetase: NA29_06305.
3-Hydroxypimeloyl-CoA <=> 3-Oxopimeloyl-CoA. 3-Hydroxypimeloyl-CoA + NAD+ <=> 3-Oxopimeloyl-CoA + NADH + H+ (R05305, EC 1.1.1.35). Catalysed by 3-hydroxyacyl-CoA dehydrogenase: NA29_08715, NA29_14655.
3-Oxopimeloyl-CoA <=> Glutaryl-CoA. 3-Oxopimeloyl-CoA + CoA <=> Glutaryl-CoA + Acetyl-CoA (R05586, EC 2.3.1.16). Catalysed by acetyl-CoA acyltransferase: NA29_08720.
Biotin <=> Biotinyl-5'-AMP. ATP + Biotin <=> Diphosphate + Biotinyl-5'-AMP (R01074, EC 6.3.4.15). Catalysed by BirA family transcriptional regulator, biotin operon repressor / biotin---[acetyl-CoA-carboxylase] ligase: NA29_06530.
Biotinyl-5'-AMP <=> Holo-[carboxylase]. Biotinyl-5'-AMP + Apo-[carboxylase] <=> AMP + Holo-[carboxylase] (R05145, EC 6.3.4.15). Catalysed by BirA family transcriptional regulator, biotin operon repressor / biotin---[acetyl-CoA-carboxylase] ligase: NA29_06530.
(S)-Allantoin <=> (R)(-)-Allantoin (R03925, EC 5.1.99.3). Catalysed by allantoin racemase: NA29_15400.
(S)-Ureidoglycine <=> (S)-Ureidoglycolate. (S)-Ureidoglycine + H2O <=> (S)-Ureidoglycolate + Ammonia (R05554, EC 3.5.3.26). Catalysed by (S)-ureidoglycine aminohydrolase: NA29_15435.
(S)-Ureidoglycolate <=> Urea. (S)-Ureidoglycolate <=> Glyoxylate + Urea (R00776, EC 4.3.2.3). Catalysed by ureidoglycolate lyase: NA29_11440.
Urea <=> HCO3-. Urea + 2 H2O <=> HCO3- + 2 Ammonia (R13420, EC 3.5.1.5). Catalysed by urease subunit alpha: NA29_05690; urease subunit beta: NA29_05695; urease subunit gamma: NA29_05705.
HCO3- <=> CO2. HCO3- + H+ <=> CO2 + H2O (R10092, EC 4.2.1.1). Catalysed by carbonic anhydrase: NA29_16385.
Tetrahydrobiopterin <=> 4a-Hydroxytetrahydrobiopterin. L-Phenylalanine + Tetrahydrobiopterin + Oxygen <=> L-Tyrosine + 4a-Hydroxytetrahydrobiopterin (R07211, EC 1.14.16.1). Catalysed by phenylalanine-4-hydroxylase: NA29_04205.
4a-Hydroxytetrahydrobiopterin <=> Dihydrobiopterin. 4a-Hydroxytetrahydrobiopterin <=> Dihydrobiopterin + H2O (R04734, EC 4.2.1.96). Catalysed by 4a-hydroxytetrahydrobiopterin dehydratase: NA29_04210.
Tetrahydrobiopterin <=> 7,8-Dihydrobiopterin. Tetrahydrobiopterin + NADP+ <=> 7,8-Dihydrobiopterin + NADPH + H+ (R11765, EC 1.5.1.3). Catalysed by dihydrofolate reductase: NA29_19780.
O-Acetyl-L-serine <=> S-Sulfo-L-cysteine. O-Acetyl-L-serine + Thiosulfate <=> S-Sulfo-L-cysteine + Acetate (R03132, EC 2.5.1.144). Catalysed by S-sulfo-L-cysteine synthase (O-acetyl-L-serine-dependent): NA29_21890.
Naringenin <=> Naringenin 7-O-beta-D-glucoside. Naringenin 7-O-beta-D-glucoside + H2O <=> Naringenin + beta-D-Glucose (R13081, EC 3.2.1.21). Catalysed by beta-glucosidase: NA29_08075.
Tyramine <=> 4-Hydroxyphenylacetaldehyde. Tyramine + H2O + Oxygen <=> 4-Hydroxyphenylacetaldehyde + Ammonia + Hydrogen peroxide (R02382, EC 1.4.3.4). Catalysed by monoamine oxidase: NA29_21510.
(S)-4-Hydroxymandelonitrile <=> Dhurrin. Dhurrin + H2O <=> (S)-4-Hydroxymandelonitrile + beta-D-Glucose (R10035, EC 3.2.1.21). Catalysed by beta-glucosidase: NA29_08075.
Reduced FMN <=> FMN. Reduced FMN + NADP+ <=> FMN + NADPH + H+ (R05706, EC 1.5.1.38). Catalysed by FMN reductase: NA29_18860.
Reduced FMN <=> Prenylated FMNH2. Dimethylallyl phosphate + Reduced FMN <=> Prenylated FMNH2 + Orthophosphate (R11225, EC 2.5.1.129). Catalysed by flavin prenyltransferase: NA29_01730.
2-Hydroxyhepta-2,4-dienedioate <=> 2,4-Dihydroxyhept-2-enedioate. 2-Hydroxyhepta-2,4-dienedioate + H2O <=> 2,4-Dihydroxyhept-2-enedioate (R06897, EC 4.2.1.-). Catalysed by 2-oxo-hept-3-ene-1,7-dioate hydratase: NA29_02895.
2-Oxohept-3-enedioate <=> 2,4-Dihydroxyhept-2-enedioate. 2-Oxohept-3-enedioate + H2O <=> 2,4-Dihydroxyhept-2-enedioate (R04132, EC 4.2.1.-). Catalysed by 2-oxo-hept-3-ene-1,7-dioate hydratase: NA29_02895.
S-(Hydroxymethyl)glutathione <=> S-Formylglutathione. S-(Hydroxymethyl)glutathione + NAD+ <=> S-Formylglutathione + NADH + H+ (R06983, EC 1.1.1.284). Catalysed by S-(hydroxymethyl)glutathione dehydrogenase / alcohol dehydrogenase: NA29_00220.
S-Formylglutathione <=> Formate. S-Formylglutathione + H2O <=> Formate + Glutathione (R00527, EC 3.1.2.12). Catalysed by S-formylglutathione hydrolase: NA29_18230.
Dimethylamine <=> Methylamine. Dimethylamine + H2O + Electron-transferring flavoprotein <=> Methylamine + Formaldehyde + Reduced electron-transferring flavoprotein (R01588, EC 1.5.8.1). Catalysed by dimethylamine/trimethylamine dehydrogenase: NA29_08505.
Trimethylamine <=> Dimethylamine. Trimethylamine + H2O + Electron-transferring flavoprotein <=> Dimethylamine + Formaldehyde + Reduced electron-transferring flavoprotein (R02511, EC 1.5.8.2). Catalysed by dimethylamine/trimethylamine dehydrogenase: NA29_08505.
D-Galacturonate <=> D-Galactaro-1,5-lactone. D-Galacturonate + NAD+ <=> D-Galactaro-1,5-lactone + NADH + H+ (R10841, EC 1.1.1.203). Catalysed by uronate dehydrogenase: NA29_02505.
Molybdoenzyme molybdenum cofactor <=> Guanylyl molybdenum cofactor. Molybdoenzyme molybdenum cofactor + GTP <=> Guanylyl molybdenum cofactor + Diphosphate (R11581, EC 2.7.7.77). Catalysed by molybdenum cofactor guanylyltransferase: NA29_25120.
Molybdoenzyme molybdenum cofactor <=> Cytidylyl molybdenum cofactor. Molybdoenzyme molybdenum cofactor + CTP <=> Cytidylyl molybdenum cofactor + Diphosphate (R11582, EC 2.7.7.76). Catalysed by molybdenum cofactor cytidylyltransferase: NA29_08610.
Ureidoacrylate <=> Aminoacrylate. Ureidoacrylate + H2O <=> Aminoacrylate + Carbamate (R09980, EC 3.5.1.110). Catalysed by ureidoacrylate peracid hydrolase: NA29_12025.
Dopamine <=> 3,4-Dihydroxyphenylacetaldehyde. Dopamine + H2O + Oxygen <=> 3,4-Dihydroxyphenylacetaldehyde + Ammonia + Hydrogen peroxide (R04300, EC 1.4.3.4). Catalysed by monoamine oxidase: NA29_21510.
3-Methoxytyramine <=> 3-Methoxy-4-hydroxyphenylacetaldehyde. 3-Methoxytyramine + H2O + Oxygen <=> 3-Methoxy-4-hydroxyphenylacetaldehyde + Hydrogen peroxide + Ammonia (R04890, EC 1.4.3.4). Catalysed by monoamine oxidase: NA29_21510.
5-Oxoproline <=> L-Glutamate. ATP + 5-Oxoproline + 2 H2O <=> ADP + Orthophosphate + L-Glutamate (R00251, EC 3.5.2.9). Catalysed by 5-oxoprolinase (ATP-hydrolysing): NA29_03230; 5-oxoprolinase (ATP-hydrolysing) subunit A: NA29_05790; 5-oxoprolinase (ATP-hydrolysing) subunit B: NA29_05800; 5-oxoprolinase (ATP-hydrolysing) subunit C: NA29_05795.
Propanoate <=> Propanoyl-CoA. ATP + Propanoate + CoA <=> AMP + Diphosphate + Propanoyl-CoA (R00925, EC 6.2.1.1, 6.2.1.17). Catalysed by acetyl-CoA synthetase: NA29_09215, NA29_13090, NA29_13895, NA29_20785; propionyl-CoA synthetase: NA29_11330.
myo-Inositol 4-phosphate <=> myo-Inositol. myo-Inositol 4-phosphate + H2O <=> myo-Inositol + Orthophosphate (R01186, EC 3.1.3.25). Catalysed by myo-inositol-1(or 4)-monophosphatase: NA29_16095, NA29_18830, NA29_20185.
4-Aminobutyraldehyde <=> 4-Aminobutanoate. 4-Aminobutyraldehyde + NADP+ + H2O <=> 4-Aminobutanoate + NADPH + H+ (R01986, EC 1.2.1.3). Catalysed by aldehyde dehydrogenase (NAD+): NA29_10805, NA29_17045, NA29_21645.
4-Aminobutyraldehyde <=> 4-Aminobutanoate. 4-Aminobutyraldehyde + NAD+ + H2O <=> 4-Aminobutanoate + NADH + H+ (R02549, EC 1.2.1.3). Catalysed by aldehyde dehydrogenase (NAD+): NA29_10805, NA29_17045, NA29_21645.
5-Hydroxy-N-formylkynurenine <=> 5-Hydroxykynurenine. 5-Hydroxy-N-formylkynurenine + H2O <=> 5-Hydroxykynurenine + Formate (R04911, EC 3.5.1.9). Catalysed by arylformamidase: NA29_10025.
L-Noradrenaline <=> 3,4-Dihydroxymandelaldehyde. L-Noradrenaline + H2O + Oxygen <=> 3,4-Dihydroxymandelaldehyde + Ammonia + Hydrogen peroxide (R02532, EC 1.4.3.4). Catalysed by monoamine oxidase: NA29_21510.
3,4-Dihydroxymandelaldehyde <=> L-Adrenaline. L-Adrenaline + H2O + Oxygen <=> 3,4-Dihydroxymandelaldehyde + Methylamine + Hydrogen peroxide (R02919, EC 1.4.3.4). Catalysed by monoamine oxidase: NA29_21510.
L-Metanephrine <=> 3-Methoxy-4-hydroxyphenylglycolaldehyde. L-Metanephrine + H2O + Oxygen <=> 3-Methoxy-4-hydroxyphenylglycolaldehyde + Hydrogen peroxide + Methylamine (R04894, EC 1.4.3.4). Catalysed by monoamine oxidase: NA29_21510.
3,4-Dihydroxymandelaldehyde <=> 3,4-Dihydroxyphenylethyleneglycol. 3,4-Dihydroxyphenylethyleneglycol + NAD+ <=> 3,4-Dihydroxymandelaldehyde + NADH + H+ (R04880, EC 1.1.1.1). Catalysed by S-(hydroxymethyl)glutathione dehydrogenase / alcohol dehydrogenase: NA29_00220; alcohol dehydrogenase, propanol-preferring: NA29_16180; alcohol dehydrogenase: NA29_01940.
L-Normetanephrine <=> 3-Methoxy-4-hydroxyphenylglycolaldehyde. L-Normetanephrine + H2O + Oxygen <=> 3-Methoxy-4-hydroxyphenylglycolaldehyde + Ammonia + Hydrogen peroxide (R04893, EC 1.4.3.4). Catalysed by monoamine oxidase: NA29_21510.
Creatinine <=> N-Methylhydantoin. Creatinine + H2O <=> N-Methylhydantoin + Ammonia (R02922, EC 3.5.4.21). Catalysed by cytosine/creatinine deaminase: NA29_15415.
N-Methylhydantoin <=> N-Carbamoylsarcosine. ATP + N-Methylhydantoin + 2 H2O <=> ADP + Orthophosphate + N-Carbamoylsarcosine (R03187, EC 3.5.2.14). Catalysed by N-methylhydantoinase A: NA29_12020; N-methylhydantoinase B: NA29_12015.
L-Glutamate 5-semialdehyde <=> L-Glutamate. L-Glutamate 5-semialdehyde + NAD+ + H2O <=> L-Glutamate + NADH + H+ (R00245, EC 1.2.1.88). Catalysed by RHH-type transcriptional regulator, proline utilization regulon repressor / proline dehydrogenase / delta 1-pyrroline-5-carboxylate dehydrogenase: putA.
Parapyruvate <=> Pyruvate. Parapyruvate <=> 2 Pyruvate (R00008, EC 4.1.3.17). Catalysed by 4-hydroxy-4-methyl-2-oxoglutarate aldolase: NA29_05545, NA29_21470, NA29_21475, NA29_21480.
Lactose <=> alpha-D-Glucose + D-Galactose. Lactose + H2O <=> alpha-D-Glucose + D-Galactose (R01678, EC 3.2.1.23). Catalysed by beta-galactosidase: NA29_25380.
sn-Glycerol 3-phosphate <=> Glycerone phosphate. sn-Glycerol 3-phosphate + NAD+ <=> Glycerone phosphate + NADH + H+ (R00842, EC 1.1.1.94). Catalysed by glycerol-3-phosphate dehydrogenase (NAD(P)+): NA29_06760.
sn-Glycerol 3-phosphate <=> Glycerone phosphate. sn-Glycerol 3-phosphate + NADP+ <=> Glycerone phosphate + NADPH + H+ (R00844, EC 1.1.1.94). Catalysed by glycerol-3-phosphate dehydrogenase (NAD(P)+): NA29_06760.
sn-Glycerol 3-phosphate <=> Glycerol. ATP + Glycerol <=> ADP + sn-Glycerol 3-phosphate (R00847, EC 2.7.1.30). Catalysed by glycerol kinase: NA29_12435.
sn-Glycerol 3-phosphate <=> Glycerone phosphate. sn-Glycerol 3-phosphate + FAD <=> Glycerone phosphate + FADH2 (R00848, EC 1.1.5.3). Catalysed by glycerol-3-phosphate dehydrogenase: NA29_12430.
sn-Glycerol 3-phosphate <=> 1-Acyl-sn-glycerol 3-phosphate. Acyl phosphate + sn-Glycerol 3-phosphate <=> 1-Acyl-sn-glycerol 3-phosphate + Orthophosphate (R12241, EC 2.3.1.275). Catalysed by acyl phosphate:glycerol-3-phosphate acyltransferase: NA29_24265.
1,2-Diacyl-sn-glycerol <=> Phosphatidate. ATP + 1,2-Diacyl-sn-glycerol <=> ADP + Phosphatidate (R02240, EC 2.7.1.107). Catalysed by diacylglycerol kinase (ATP): NA29_13250.
cis-4-Hydroxy-D-proline <=> 1-Pyrroline-4-hydroxy-2-carboxylate. cis-4-Hydroxy-D-proline + Oxygen <=> 1-Pyrroline-4-hydroxy-2-carboxylate + Hydrogen peroxide (R04221, EC 1.4.3.3). Catalysed by D-amino-acid oxidase: NA29_06815.
Phytic acid <=> Inositol 1,2,3,5,6-pentakisphosphate. Phytic acid + H2O <=> Inositol 1,2,3,5,6-pentakisphosphate + Orthophosphate (R03372, EC 3.1.3.26). Catalysed by 4-phytase / acid phosphatase: NA29_08045.
Phosphatidylethanolamine <=> Phosphatidate. Phosphatidylethanolamine + H2O <=> Ethanolamine + Phosphatidate (R02051, EC 3.1.4.4). Catalysed by phospholipase D1/2: NA29_15260.
CDP-diacylglycerol <=> Phosphatidylglycerophosphate. CDP-diacylglycerol + sn-Glycerol 3-phosphate <=> CMP + Phosphatidylglycerophosphate (R01801, EC 2.7.8.5). Catalysed by CDP-diacylglycerol---glycerol-3-phosphate 3-phosphatidyltransferase: NA29_24945.
Phosphatidylglycerophosphate <=> Phosphatidylglycerol. Phosphatidylglycerophosphate + H2O <=> Phosphatidylglycerol + Orthophosphate (R02029, EC 3.1.3.27). Catalysed by phosphatidylglycerophosphatase A: NA29_01065.
Cardiolipin <=> Phosphatidylglycerol. 2 Phosphatidylglycerol <=> Cardiolipin + Glycerol (R07390, EC 2.7.8.-). Catalysed by cardiolipin synthase A/B: NA29_08700, NA29_17480.
Cardiolipin <=> Phosphatidylglycerol. Phosphatidylglycerol + Phosphatidylethanolamine <=> Cardiolipin + Ethanolamine (R11062, EC 2.7.8.-). Catalysed by cardiolipin synthase C: NA29_03010.
D-Glucose 6-phosphate <=> D-Glucose. ATP + D-Glucose <=> ADP + D-Glucose 6-phosphate (R00299, EC 2.7.1.2). Catalysed by glucokinase: NA29_22435.
D-Glucose 6-phosphate <=> D-Fructose 6-phosphate (R00771, EC 5.3.1.9). Catalysed by glucose-6-phosphate isomerase: NA29_14580.
